Path2Models BMID000000140935: Aminoacyl-tRNA biosynthesis
Organism: Oceanobacillus iheyensis (strain DSM 14371 / JCM 11309 / KCTC 3954 / HTE831)
26 reactions and 55 genes.
The model assigns no subsystems; reactions are grouped by the KEGG pathway of their KEGG reaction, so a group may be only a fragment of its pathway. Arrows are two-way because the pipeline did not curate directions.

1. selenophosphate:L-seryl-tRNASec selenium transferase, EC 2.9.1.1
   H(+) + phosphate + L-selenocysteinyl-tRNA(Sec) <=> selenophosphate + L-seryl-tRNA(Sec)  (intracellular)
   Genes: OB3204 or MetaCyc_GI2A_3293_MONOMER

2. L-serine:tRNASec ligase (AMP-forming), EC 6.1.1.11
   H(+) + ATP + L-serine + tRNA(Sec) <=> diphosphate(3-) + AMP + L-seryl-tRNA(Sec)  (intracellular)
   Genes: OB0012 or MetaCyc_GI2A_12_MONOMER

3. L-Isoleucine:tRNA(Ile) ligase (AMP-forming), EC 6.1.1.5
   H(+) + diphosphate(3-) + AMP + L-isoleucyl-tRNA(Ile) <=> L-isoleucine zwitterion + ATP + tRNA(Ile)  (intracellular)
   Genes: OB0362 or OB1484 or MetaCyc_GI2A_408_MONOMER or MetaCyc_GI2A_1562_MONOMER

4. L-Asparagine:tRNA(Asn) ligase (AMP-forming), EC 6.1.1.22
   H(+) + diphosphate(3-) + AMP + Asn-tRNA(Asn) <=> L-asparagine zwitterion + ATP + tRNA(Asn)  (intracellular)
   Genes: OB1759 or MetaCyc_GI2A_1836_MONOMER

5. L-Histidine:tRNA(His) ligase (AMP-forming), EC 6.1.1.21
   H(+) + diphosphate(3-) + AMP + L-histidyl-tRNA(His) <=> L-histidine zwitterion + ATP + tRNA(His)  (intracellular)
   Genes: OB2020 or MetaCyc_GI2A_598_MONOMER or MetaCyc_GI2A_2101_MONOMER

6. L-Phenylalanine:tRNA(Ala) ligase (AMP-forming), EC 6.1.1.20
   H(+) + diphosphate(3-) + AMP + L-phenylalanyl-tRNA(Phe) <=> ATP + tRNA(Phe) + L-phenylalanine  (intracellular)
   Genes: OB2130 or OB2131 or MetaCyc_GI2A_2211_MONOMER or MetaCyc_GI2A_2212_MONOMER or MetaCyc_GI2A_2314_MONOMER

7. L-Arginine:tRNA(Arg) ligase (AMP-forming), EC 6.1.1.19
   2 H(+) + diphosphate(3-) + AMP + Arg-tRNA(Arg) <=> ATP + L-argininium(1+) + tRNA(Arg)  (intracellular)
   Genes: OB3015 or MetaCyc_GI2A_3104_MONOMER

8. L-Cysteine:tRNA(Cys) ligase (AMP-forming), EC 6.1.1.16
   H(+) + ATP + L-cysteine zwitterion + tRNA(Cys) <=> diphosphate(3-) + AMP + L-cysteinyl-tRNA(Cys)  (intracellular)
   Genes: OB0099 or MetaCyc_GI2A_129_MONOMER

9. glycine:tRNA(Gly) ligase (AMP-forming), EC 6.1.1.14
   H(+) + diphosphate(3-) + AMP + glycyl-tRNA(Gly) <=> glycine + ATP + tRNA(Gly)  (intracellular)
   Genes: OB1948 or OB1949 or MetaCyc_GI2A_2030_MONOMER or MetaCyc_GI2A_2031_MONOMER

10. L-Aspartate:tRNA(Asp) ligase (AMP-forming), EC 6.1.1.12, 6.1.1.23
   ATP + L-aspartate(1-) + tRNA(Asp) <=> diphosphate(3-) + AMP + L-aspartyl-tRNA(Asn)  (intracellular)
   Genes: OB2019 or MetaCyc_GI2A_2100_MONOMER

11. Asp-tRNA(Asn):L-glutamine amido-ligase (ADP-forming), EC 6.3.5.6
   H2O + ATP + L-glutamine zwitterion + L-aspartyl-tRNA(Asn) <=> 2 H(+) + ADP + L-glutamate + Asn-tRNA(Asn) + phosphate  (intracellular)
   Genes: OB0764 or OB0765 or OB0766

12. Glu-tRNA(Gln):L-glutamine amido-ligase(ADP-forming), EC 6.3.5.7
   H2O + ATP + L-glutamine zwitterion + L-glutamyl-tRNA(Glu) <=> 2 H(+) + ADP + L-glutamate + Gln-tRNA(Gln) + phosphate  (intracellular)
   Genes: OB0764 or OB0765 or OB0766 or MetaCyc_GI2A_829_MONOMER or MetaCyc_GI2A_830_MONOMER or MetaCyc_GI2A_831_MONOMER

13. L-Glutamine:tRNA(Gln) ligase (AMP-forming), EC 6.1.1.18
   H(+) + diphosphate(3-) + AMP + Gln-tRNA(Gln) <=> ATP + L-glutamine zwitterion + tRNA(Gln)  (intracellular)

14. L-Glutamate:tRNA(Gln) ligase (AMP-forming), EC 6.1.1.24
   H(+) + ATP + tRNA(Gln) + L-glutamate <=> diphosphate(3-) + AMP + L-glutamyl-tRNA(Glu)  (intracellular)
   Genes: OB0096 or MetaCyc_GI2A_126_MONOMER

15. L-glutamate:tRNA(Glu) ligase (AMP-forming), EC 6.1.1.17, 6.1.1.24
   ATP + L-glutamate + tRNA(Glu) <=> diphosphate(3-) + AMP + L-glutamyl-tRNA(Glu)  (intracellular)
   Genes: OB0096 or MetaCyc_GI2A_126_MONOMER

16. L-Serine:tRNA(Ser) ligase (AMP-forming), EC 6.1.1.11
   H(+) + diphosphate(3-) + AMP + L-seryl-tRNA(Ser) <=> ATP + L-serine + tRNA(Ser)  (intracellular)
   Genes: OB0012 or MetaCyc_GI2A_12_MONOMER

17. L-Methionine:tRNAMet ligase (AMP-forming), EC 6.1.1.10
   H(+) + diphosphate(3-) + AMP + Met-tRNA(Met) <=> ATP + L-methionine zwitterion + tRNA(Met)  (intracellular)
   Genes: OB0046 or MetaCyc_GI2A_48_MONOMER

18. L-Valine:tRNAVal ligase (AMP-forming), EC 6.1.1.9
   H(+) + diphosphate(3-) + AMP + L-valyl-tRNA(Val) <=> L-valine zwitterion + ATP + tRNA(Val)  (intracellular)
   Genes: OB2061 or MetaCyc_GI2A_2141_MONOMER

19. L-Alanine:tRNA(Ala) ligase (AMP-forming), EC 6.1.1.7
   H(+) + diphosphate(3-) + AMP + Ala-tRNA(Ala) <=> ATP + L-alanine zwitterion + tRNA(Ala)  (intracellular)
   Genes: OB2009 or MetaCyc_GI2A_2090_MONOMER

20. L-Lysine:tRNALys ligase (AMP-forming), EC 6.1.1.6
   H(+) + ATP + L-lysinium(1+) + MNXM95609 <=> diphosphate(3-) + AMP + L-lysyl-tRNA(Lys)  (intracellular)
   Genes: OB0088 or MetaCyc_GI2A_92_MONOMER

21. L-Leucine:tRNA(Leu) ligase (AMP-forming), EC 6.1.1.4
   H(+) + diphosphate(3-) + AMP + Leu-tRNA(Leu) <=> L-leucine zwitterion + ATP + tRNA(Leu)  (intracellular)
   Genes: OB2307 or MetaCyc_GI2A_2390_MONOMER

22. L-Threonine:tRNA(Thr) ligase (AMP-forming), EC 6.1.1.3
   H(+) + diphosphate(3-) + AMP + L-threonyl-tRNA(Thr) <=> L-threonine zwitterion + ATP + tRNA(Thr)  (intracellular)
   Genes: OB2154 or MetaCyc_GI2A_2235_MONOMER

23. L-Tryptophan -tRNA(Trp) ligase (AMP-forming), EC 6.1.1.2
   H(+) + diphosphate(3-) + AMP + L-tryptophyl-tRNA(Trp) <=> ATP + tRNA(Trp) + L-tryptophan zwitterion  (intracellular)
   Genes: OB1208 or MetaCyc_GI2A_1282_MONOMER

24. L-Tyrosine:tRNA(Tyr) ligase (AMP-forming), EC 6.1.1.1
   H(+) + diphosphate(3-) + AMP + L-tyrosyl-tRNA(Tyr) <=> ATP + L-tyrosine zwitterion + tRNA(Tyr)  (intracellular)
   Genes: OB2218 or MetaCyc_GI2A_2299_MONOMER

25. L-proline:tRNA(Pro) ligase (AMP-forming), EC 6.1.1.15
   H(+) + diphosphate(3-) + AMP + L-prolyl-tRNA(Pro) <=> L-proline + ATP + tRNA(Pro)  (intracellular)
   Genes: OB0566 or MetaCyc_GI2A_611_MONOMER

26. 10-Formyltetrahydrofolate:L-methionyl-tRNA N-formyltransferase, EC 2.1.2.9
   (6S)-5,6,7,8-tetrahydrofolate + N-formylmethionyl-tRNA(fMet) <=> 10-formyltetrahydrofolate(2-) + Met-tRNA(Met)  (intracellular)
   Genes: OB1506

Genes: OB3204, MetaCyc_GI2A_3293_MONOMER, OB1506, OB0362, OB1484, MetaCyc_GI2A_408_MONOMER, MetaCyc_GI2A_1562_MONOMER, OB1759, MetaCyc_GI2A_1836_MONOMER, OB2020, MetaCyc_GI2A_598_MONOMER, MetaCyc_GI2A_2101_MONOMER, OB2130, OB2131, MetaCyc_GI2A_2211_MONOMER, MetaCyc_GI2A_2212_MONOMER, MetaCyc_GI2A_2314_MONOMER, OB3015, MetaCyc_GI2A_3104_MONOMER, OB0099, MetaCyc_GI2A_129_MONOMER, OB1948, OB1949, MetaCyc_GI2A_2030_MONOMER, MetaCyc_GI2A_2031_MONOMER, OB2019, MetaCyc_GI2A_2100_MONOMER, OB0012, MetaCyc_GI2A_12_MONOMER, OB0046, MetaCyc_GI2A_48_MONOMER, OB2061, MetaCyc_GI2A_2141_MONOMER, OB2009, MetaCyc_GI2A_2090_MONOMER, OB0088, MetaCyc_GI2A_92_MONOMER, OB2307, MetaCyc_GI2A_2390_MONOMER, OB2154, MetaCyc_GI2A_2235_MONOMER, OB1208, MetaCyc_GI2A_1282_MONOMER, OB2218, MetaCyc_GI2A_2299_MONOMER, OB0566, MetaCyc_GI2A_611_MONOMER, OB0764, OB0765, OB0766, MetaCyc_GI2A_829_MONOMER, MetaCyc_GI2A_830_MONOMER, MetaCyc_GI2A_831_MONOMER, OB0096, MetaCyc_GI2A_126_MONOMER